# Histidine metabolism - Xanthomonas hortorum
KEGG pathway xhr00340
Organism: Xanthomonas hortorum (Prokaryotes > Bacteria > other Gammaproteobacteria > Xanthomonas)
Derived from the reference map by orthology, which does not show that the pathway is active here.
Class: Metabolism > Amino acid metabolism

[Histidine biosynthesis, PRPP => histidine (module M00026, complete in this genome)]
Step 1: 5-Phospho-alpha-D-ribose 1-diphosphate <=> 1-(5-Phospho-D-ribosyl)-ATP. 1-(5-Phospho-D-ribosyl)-ATP + Diphosphate <=> ATP + 5-Phospho-alpha-D-ribose 1-diphosphate (R01071, EC 2.4.2.17). Catalysed by ATP phosphoribosyltransferase: XJ27_02655.
Step 2: 1-(5-Phospho-D-ribosyl)-ATP => Phosphoribosyl-AMP. 1-(5-Phospho-D-ribosyl)-ATP + H2O <=> Phosphoribosyl-AMP + Diphosphate (R04035, EC 3.6.1.31). Catalysed by phosphoribosyl-AMP cyclohydrolase / phosphoribosyl-ATP pyrophosphohydrolase: XJ27_02690.
Step 3: Phosphoribosyl-AMP => 5-(5-Phospho-D-ribosylaminoformimino)-1-(5-phosphoribosyl)-imidazole-4-carboxamide. Phosphoribosyl-AMP + H2O <=> 5-(5-Phospho-D-ribosylaminoformimino)-1-(5-phosphoribosyl)-imidazole-4-carboxamide (R04037, EC 3.5.4.19). Catalysed by phosphoribosyl-AMP cyclohydrolase / phosphoribosyl-ATP pyrophosphohydrolase: XJ27_02690.
Step 4: 5-(5-Phospho-D-ribosylaminoformimino)-1-(5-phosphoribosyl)-imidazole-4-carboxamide <=> N-(5'-Phospho-D-1'-ribulosylformimino)-5-amino-1-(5''-phospho-D-ribosyl)-4-imidazolecarboxamide (R04640, EC 5.3.1.16). Catalysed by phosphoribosylformimino-5-aminoimidazole carboxamide ribotide isomerase: XJ27_02680.
Step 5: N-(5'-Phospho-D-1'-ribulosylformimino)-5-amino-1-(5''-phospho-D-ribosyl)-4-imidazolecarboxamide => D-erythro-1-(Imidazol-4-yl)glycerol 3-phosphate. N-(5'-Phospho-D-1'-ribulosylformimino)-5-amino-1-(5''-phospho-D-ribosyl)-4-imidazolecarboxamide + L-Glutamine <=> D-erythro-1-(Imidazol-4-yl)glycerol 3-phosphate + 1-(5'-Phosphoribosyl)-5-amino-4-imidazolecarboxamide + L-Glutamate (R04558, EC 4.3.2.10). Catalysed by imidazole glycerol-phosphate synthase subunit HisF: XJ27_02685; imidazole glycerol-phosphate synthase subunit HisH: XJ27_02675.
Step 6: D-erythro-1-(Imidazol-4-yl)glycerol 3-phosphate => 3-(Imidazol-4-yl)-2-oxopropyl phosphate. D-erythro-1-(Imidazol-4-yl)glycerol 3-phosphate <=> 3-(Imidazol-4-yl)-2-oxopropyl phosphate + H2O (R03457, EC 4.2.1.19). Catalysed by imidazoleglycerol-phosphate dehydratase / histidinol-phosphatase: XJ27_02670.
Step 7: 3-(Imidazol-4-yl)-2-oxopropyl phosphate <=> L-Histidinol phosphate. L-Histidinol phosphate + 2-Oxoglutarate <=> 3-(Imidazol-4-yl)-2-oxopropyl phosphate + L-Glutamate (R03243, EC 2.6.1.9). Catalysed by histidinol-phosphate aminotransferase: XJ27_01420, XJ27_02665, XJ27_20290.
Step 8: L-Histidinol phosphate => L-Histidinol. L-Histidinol phosphate + H2O <=> L-Histidinol + Orthophosphate (R03013, EC 3.1.3.15). Catalysed by imidazoleglycerol-phosphate dehydratase / histidinol-phosphatase: XJ27_02670.
Step 9: L-Histidinol => L-Histidinal. L-Histidinol + NAD+ <=> L-Histidinal + NADH + H+ (R03012, EC 1.1.1.23). Catalysed by histidinol dehydrogenase: XJ27_02660.
Step 10: L-Histidinal => L-Histidine. L-Histidinal + H2O + NAD+ <=> L-Histidine + NADH + H+ (R01163, EC 1.1.1.23). Catalysed by histidinol dehydrogenase: XJ27_02660.

[Histidine degradation, histidine => N-formiminoglutamate => glutamate (module M00045, complete in this genome)]
Step 1: L-Histidine => Urocanate. L-Histidine <=> Urocanate + Ammonia (R01168, EC 4.3.1.3). Catalysed by histidine ammonia-lyase: XJ27_00035.
Step 2: Urocanate => 4-Imidazolone-5-propanoate. 4-Imidazolone-5-propanoate <=> Urocanate + H2O (R02914, EC 4.2.1.49). Catalysed by urocanate hydratase: XJ27_00025.
Step 3: 4-Imidazolone-5-propanoate => N-Formimino-L-glutamate. 4-Imidazolone-5-propanoate + H2O <=> N-Formimino-L-glutamate (R02288, EC 3.5.2.7). Catalysed by imidazolonepropionase: XJ27_00040.
Step 4: N-Formimino-L-glutamate => N-Formyl-L-glutamate. N-Formimino-L-glutamate + H2O <=> N-Formyl-L-glutamate + Ammonia (R02286, EC 3.5.3.13). Catalysed by formimidoylglutamate deiminase: XJ27_00045.
Step 5: N-Formyl-L-glutamate => L-Glutamate. N-Formyl-L-glutamate + H2O <=> Formate + L-Glutamate (R00525, EC 3.5.1.68). Catalysed by N-formylglutamate deformylase: XJ27_00030.

[Further reactions]
* L-Glutamate + L-Cysteine => gamma-L-Glutamyl-L-cysteine. ATP + L-Glutamate + L-Cysteine <=> ADP + Orthophosphate + gamma-L-Glutamyl-L-cysteine (R00894, EC 6.3.2.2). Catalysed by glutamate---cysteine ligase: XJ27_19745.
* L-Histidine => Hercynine. L-Histidine + 3 S-Adenosyl-L-methionine + H+ <=> Hercynine + 3 S-Adenosyl-L-homocysteine (R01169, EC 2.1.1.44). Catalysed by L-histidine Nalpha-methyltransferase: XJ27_16615.
* Imidazole-4-acetaldehyde => Imidazole-4-acetate. Imidazole-4-acetaldehyde + NAD+ + H2O <=> Imidazole-4-acetate + NADH + H+ (R04065, EC 1.2.1.3). Catalysed by aldehyde dehydrogenase (NAD+): XJ27_10985.
* N-Methylhistamine => Methylimidazole acetaldehyde. N-Methylhistamine + H2O + Oxygen <=> Methylimidazole acetaldehyde + Ammonia + Hydrogen peroxide (R04674, EC 1.4.3.4). Catalysed by monoamine oxidase: XJ27_20275.

[Modules complete in this genome]
* Histidine biosynthesis, PRPP => histidine (M00026)
* Histidine degradation, histidine => N-formiminoglutamate => glutamate (M00045)
